Cardiolipin Biosynthesis CL(i-12:0/14:0/i-14:0/i-17:0) (SMP0231140)

Organism: Homo sapiens
Category: Metabolite Pathway / Metabolic

Description:
Cardiolipin (CL) is an important component of the inner mitochondrial membrane where it constitutes about 20% of the total lipid composition. It is essential for the optimal function of numerous enzymes that are involved in mitochondrial energy metabolism (Wikipedia). Cardiolipin biosynthesis occurs mainly in the mitochondria, but there also exists an alternative synthesis route for CDP-diacylglycerol that takes place in the endoplasmic reticulum. This second route may supplement this pathway. All membrane-localized enzymes are coloured dark green in the image. First, dihydroxyacetone phosphate (or glycerone phosphate) from glycolysis is used by the cytosolic enzyme glycerol-3-phosphate dehydrogenase [NAD(+)] to synthesize sn-glycerol 3-phosphate. Second, the mitochondrial outer membrane enzyme glycerol-3-phosphate acyltransferase esterifies an acyl-group to the sn-1 position of sn-glycerol 3-phosphate to form 1-acyl-sn-glycerol 3-phosphate (lysophosphatidic acid or LPA). Third, the enzyme 1-acyl-sn-glycerol-3-phosphate acyltransferase converts LPA into phosphatidic acid (PA or 1,2-diacyl-sn-glycerol 3-phosphate) by esterifying an acyl-group to the sn-2 position of the glycerol backbone. PA is then transferred to the inner mitochondrial membrane to continue cardiolipin synthesis. Fourth, magnesium-dependent phosphatidate cytidylyltransferase catalyzes the conversion of PA into CDP-diacylglycerol. Fifth, CDP-diacylglycerol--glycerol-3-phosphate 3-phosphatidyltransferase synthesizes phosphatidylglycerophosphate (PGP). Sixth, phosphatidylglycerophosphatase and protein-tyrosine phosphatase dephosphorylates PGP to form phosphatidylglycerol (PG). Last, cardiolipin synthase catalyzes the synthesis of cardiolipin by transferring a phosphatidyl group from a second CDP-diacylglycerol to PG. It requires a divalent metal cation cofactor.

References:
PMID 16678169, PMID 21173190, PMID 22409430, PMID 16460752, PMID 24549054, PMID 7772607, PMID 14702039, PMID 17974005